Degradation of aromatic compounds - Leptolyngbya sp. PCC 7376
KEGG pathway lep01220
Organism: Leptolyngbya sp. PCC 7376 (Prokaryotes > Bacteria > Cyanobacteriota > Picosynechococcus)
Projected from a reference pathway through KEGG orthologs, so not all of it need apply to this organism.
Class: Pathway map

[Reactions]
  Acetaldehyde => Acetyl-CoA. Acetaldehyde + CoA + NAD+ <=> Acetyl-CoA + NADH + H+ (R00228, EC 1.2.1.10). Catalysed by acetaldehyde dehydrogenase / alcohol dehydrogenase: Lepto7376_0366.
  1-Hydroxymethylnaphthalene => 1-Naphthaldehyde. 1-Hydroxymethylnaphthalene + NAD+ <=> 1-Naphthaldehyde + NADH + H+ (R06917, EC 1.1.1.1). Catalysed by S-(hydroxymethyl)glutathione dehydrogenase / alcohol dehydrogenase: Lepto7376_1904; acetaldehyde dehydrogenase / alcohol dehydrogenase: Lepto7376_0366.
  (2-Naphthyl)methanol => 2-Naphthaldehyde. (2-Naphthyl)methanol + NAD+ <=> 2-Naphthaldehyde + NADH + H+ (R06927, EC 1.1.1.1). Catalysed by S-(hydroxymethyl)glutathione dehydrogenase / alcohol dehydrogenase: Lepto7376_1904; acetaldehyde dehydrogenase / alcohol dehydrogenase: Lepto7376_0366.
